# Cardiolipin Biosynthesis CL(16:1(9Z)/16:1(9Z)/18:4(6Z,9Z,12Z,15Z)/22:6(4Z,7Z,10Z,13Z,16Z,19Z)) (SMP0209794)

Organism: Homo sapiens
Category: Metabolite Pathway / Metabolic

## Summary
Cardiolipin (CL) is an important component of the inner mitochondrial membrane where it constitutes about 20% of the total lipid composition. It is essential for the optimal function of numerous enzymes that are involved in mitochondrial energy metabolism (Wikipedia). Cardiolipin biosynthesis occurs mainly in the mitochondria, but there also exists an alternative synthesis route for CDP-diacylglycerol that takes place in the endoplasmic reticulum. This second route may supplement this pathway. All membrane-localized enzymes are coloured dark green in the image. First, dihydroxyacetone phosphate (or glycerone phosphate) from glycolysis is used by the cytosolic enzyme glycerol-3-phosphate dehydrogenase [NAD(+)] to synthesize sn-glycerol 3-phosphate. Second, the mitochondrial outer membrane enzyme glycerol-3-phosphate acyltransferase esterifies an acyl-group to the sn-1 position of sn-glycerol 3-phosphate to form 1-acyl-sn-glycerol 3-phosphate (lysophosphatidic acid or LPA). Third, the enzyme 1-acyl-sn-glycerol-3-phosphate acyltransferase converts LPA into phosphatidic acid (PA or 1,2-diacyl-sn-glycerol 3-phosphate) by esterifying an acyl-group to the sn-2 position of the glycerol backbone. PA is then transferred to the inner mitochondrial membrane to continue cardiolipin synthesis. Fourth, magnesium-dependent phosphatidate cytidylyltransferase catalyzes the conversion of PA into CDP-diacylglycerol. Fifth, CDP-diacylglycerol--glycerol-3-phosphate 3-phosphatidyltransferase synthesizes phosphatidylglycerophosphate (PGP). Sixth, phosphatidylglycerophosphatase and protein-tyrosine phosphatase dephosphorylates PGP to form phosphatidylglycerol (PG). Last, cardiolipin synthase catalyzes the synthesis of cardiolipin by transferring a phosphatidyl group from a second CDP-diacylglycerol to PG. It requires a divalent metal cation cofactor.

## References
PMID 16678169, PMID 21173190, PMID 22409430, PMID 18238778, PMID 16460752, PMID 24549054, PMID 7772607, PMID 14702039, PMID 17974005